One subsystem of Lactobacillus helveticus R0052 (Tjmoutinho/Lactobacillus), a genome-scale metabolic model of Lactobacillus helveticus R0052: 43 reactions and 44 genes.
The model file names no subsystems; reactions are grouped by the subsystem or pathway that their identifiers have in BiGG, VMH, KEGG or MetaCyc, so a group may be only a fragment of its pathway.

1. ATP:CMP phosphotransferase, EC 2.7.4.14, 2.7.4.25
   ATP + CMP + H+ ⇌ ADP + CDP  (cytosol)
   Genes: 880633_._7_._peg_._1030

2. 2'-Deoxycytidine diphosphate:oxidized-thioredoxin 2'-oxidoreductase, EC 1.17.4.1
   CDP + trdrd → H2O + dCDP + trdox  (cytosol)
   Genes: 880633_._7_._peg_._161 and 880633_._7_._peg_._162 and 880633_._7_._peg_._163

3. ATP:dCMP phosphotransferase, EC 2.7.4.14, 2.7.4.25
   ATP + H+ + dCMP ⇌ ADP + dCDP  (cytosol)
   Genes: 880633_._7_._peg_._1030

4. NADPH:oxidized-thioredoxin oxidoreductase, EC 1.6.4.5, 1.8.1.9
   NADPH + H+ + trdox ⇌ NADP + trdrd  (cytosol)
   Genes: 880633_._7_._peg_._1849 or 880633_._7_._peg_._1880

5. 2'-Deoxyuridine 5'-triphosphate:oxydized-thioredoxin 2'-oxidoreductase, EC 1.17.4.2
   CTP + trdrd → H2O + dCTP + trdox  (cytosol)
   Genes: 880633_._7_._peg_._2234

6. 2'-Deoxyuridine 5'-triphosphate:oxydized-thioredoxin 2'-oxidoreductase, EC 1.17.4.2
   UTP + trdrd → H2O + dUTP + trdox  (cytosol)
   Genes: 880633_._7_._peg_._2234

7. dUTP nucleotidohydrolase, EC 3.6.1.19, 3.6.1.23
   H2O + dUTP → PPi + 2 H+ + dUMP  (cytosol)
   Genes: 880633_._7_._peg_._2035

8. ATP:deoxyuridine 5'-phosphotransferase, EC 2.7.1.21
   ATP + Deoxyuridine ⇌ ADP + H+ + dUMP  (cytosol)
   Genes: 880633_._7_._peg_._784

9. ATP:dUMP phosphotransferase, EC 2.7.4.4, 2.7.4.9
   ATP + H+ + dUMP ⇌ ADP + dUDP  (cytosol)
   Genes: 880633_._7_._peg_._1510

10. 2'-Deoxyuridine 5'-monophosphate phosphohydrolase, EC 3.1.3.5
   H2O + dUMP → Phosphate + Deoxyuridine  (cytosol)
   Genes: 880633_._7_._peg_._1178 or 880633_._7_._peg_._1634

11. deoxyuridine:orthophosphate 2-deoxy-D-ribosyltransferase, EC 2.4.2.1, 2.4.2.23, 2.4.2.3
   Phosphate + Deoxyuridine ⇌ Uracil + deoxyribose-1-phosphate  (cytosol)
   Genes: 880633_._7_._peg_._130 or 880633_._7_._peg_._131

12. uracil hydro-lyase (adding D-ribose 5-phosphate;pseudouridine-5'-phosphate-forming), EC 3.2.-.-, 4.2.1.70
   Uracil + ribose-5-phosphate → H2O + Pseudouridine 5'-phosphate  (cytosol)
   Genes: 880633_._7_._peg_._1027 and 880633_._7_._peg_._1333 and 880633_._7_._peg_._814

13. UMP:diphosphate phospho-alpha-D-ribosyltransferase, EC 2.4.2.9
   Uracil + PRPP → PPi + H+ + UMP  (cytosol)
   Genes: (880633_._7_._peg_._1555 or 880633_._7_._peg_._548) and 880633_._7_._peg_._788

14. Uridine 5'-monophosphate phosphohydrolase, EC 3.1.3.5
   H2O + UMP → Phosphate + Uridine  (cytosol)
   Genes: 880633_._7_._peg_._1178 or 880633_._7_._peg_._1634

15. Uridine:phosphate alpha-D-ribosyltransferase, EC 2.4.2.2, 2.4.2.3
   Phosphate + Uridine ⇌ Uracil + Ribose 1-phosphate  (cytosol)
   Genes: (880633_._7_._peg_._130 or 880633_._7_._peg_._131) or 880633_._7_._peg_._1110

16. Cytidine:orthophosphate alpha-D-ribosyltransferase, EC 2.4.2.2
   Phosphate + Cytidine ⇌ Cytosine + Ribose 1-phosphate  (cytosol)
   Genes: 880633_._7_._peg_._130 or 880633_._7_._peg_._131

17. GTP:uridine 5'-phosphotransferase, EC 2.7.1.48
   GTP + Uridine ⇌ GDP + H+ + UMP  (cytosol)
   Genes: 880633_._7_._peg_._564

18. ATP:UMP phosphotransferase, EC 2.7.4.14, 2.7.4.22, 2.7.4.4
   ATP + H+ + UMP ⇌ ADP + UDP  (cytosol)
   Genes: 880633_._7_._peg_._2065 or 880633_._7_._peg_._1510

19. ATP:uridine 5'-phosphotransferase, EC 2.7.1.48
   ATP + Uridine ⇌ ADP + H+ + UMP  (cytosol)
   Genes: 880633_._7_._peg_._564

20. ITP:uridine 5'-phosphotransferase, EC 2.7.1.48
   ITP + Uridine ⇌ H+ + IDP + UMP  (cytosol)
   Genes: 880633_._7_._peg_._564

21. ITP:cytidine 5'-phosphotransferase, EC 2.7.1.48
   ITP + Cytidine ⇌ CMP + H+ + IDP  (cytosol)
   Genes: 880633_._7_._peg_._1030

22. 5,10-Methylenetetrahydrofolate:dUMP C-methyltransferase, EC 2.1.1.45
   5-10-Methylenetetrahydrofolate + dUMP → dTMP + Dihydrofolate  (cytosol)
   Genes: 880633_._7_._peg_._944

23. Thymidylate 5'-phosphohydrolase, EC 3.1.3.35, 3.1.3.5
   H2O + dTMP → Phosphate + Thymidine  (cytosol)
   Genes: 880633_._7_._peg_._1178 or 880633_._7_._peg_._1634

24. ATP:thymidine 5'-phosphotransferase, EC 2.7.1.21
   ATP + Thymidine ⇌ ADP + H+ + dTMP  (cytosol)
   Genes: 880633_._7_._peg_._784

25. ATP:dTMP phosphotransferase, EC 2.7.4.12, 2.7.4.13, 2.7.4.9
   ATP + H+ + dTMP ⇌ ADP + dTDP  (cytosol)
   Genes: 880633_._7_._peg_._1995

26. 2'-Deoxyuridine 5'-diphosphate:oxidized-thioredoxin 2'-oxidoreductase, EC 1.17.4.1
   UDP + trdrd → H2O + dUDP + trdox  (cytosol)
   Genes: 880633_._7_._peg_._161 and 880633_._7_._peg_._162 and 880633_._7_._peg_._163

27. 2'-Deoxycytidine 5'-monophosphate phosphohydrolase, EC 3.1.3.-, 3.1.3.5
   H2O + dCMP → Phosphate + Deoxycytidine  (cytosol)
   Genes: 880633_._7_._peg_._1178 or 880633_._7_._peg_._1634

28. Deoxycytidine aminohydrolase, EC 3.5.4.14, 3.5.4.5
   H2O + H+ + Deoxycytidine → NH3 + Deoxyuridine  (cytosol)
   Genes: 880633_._7_._peg_._1517

29. dCMP aminohydrolase, EC 3.5.4.12
   H2O + H+ + dCMP → NH3 + dUMP  (cytosol)
   Genes: 880633_._7_._peg_._2173

30. Orotidine-5'-phosphate:diphosphate phospho-alpha-D-ribosyl-transferase, EC 2.4.2.10
   PRPP + Orotate → PPi + H+ + Orotidylic acid  (cytosol)
   Genes: 880633_._7_._peg_._1558 or 880633_._7_._peg_._1748

31. orotidine-5'-phosphate carboxy-lyase (UMP-forming), EC 4.1.1.23
   H+ + Orotidylic acid → CO2 + UMP  (cytosol)
   Genes: 880633_._7_._peg_._1557

32. (S)-Dihydroorotate amidohydrolase, EC 3.5.2.3
   H2O + S-Dihydroorotate ⇌ H+ + N-Carbamoyl-L-aspartate  (cytosol)
   Genes: 880633_._7_._peg_._1553

33. 2',3'-Cyclic CMP 3'-nucleotidohydrolase, EC 3.1.4.16
   H2O + 2',3'-Cyclic CMP → H+ + 3'-CMP  (cytosol)
   Genes: 880633_._7_._peg_._1017

34. Cytidine-5'-monophosphate phosphohydrolase, EC 3.1.3.5, 3.1.3.91
   H2O + CMP → Phosphate + Cytidine  (cytosol)
   Genes: 880633_._7_._peg_._1178 or 880633_._7_._peg_._1634

35. GTP:cytidine 5'-phosphotransferase, EC 2.7.1.-, 2.7.1.48
   GTP + Cytidine ⇌ GDP + CMP + H+  (cytosol)
   Genes: 880633_._7_._peg_._564

36. ATP:cytidine 5'-phosphotransferase, EC 2.7.1.-, 2.7.1.213, 2.7.1.48
   ATP + Cytidine ⇌ ADP + CMP + H+  (cytosol)
   Genes: 880633_._7_._peg_._564

37. UTP:cytidine 5'-phosphotransferase, EC 2.7.1.48
   UTP + Cytidine ⇌ UDP + CMP + H+  (cytosol)
   Genes: 880633_._7_._peg_._564

38. Cytidine aminohydrolase, EC 3.5.4.5
   H2O + H+ + Cytidine → NH3 + Uridine  (cytosol)
   Genes: 880633_._7_._peg_._1517

39. 2',3'-Cyclic UMP 3'-nucleotidohydrolase, EC 3.1.4.16
   H2O + 2',3'-Cyclic UMP → H+ + 3'-UMP  (cytosol)
   Genes: 880633_._7_._peg_._1017

40. UTP:L-glutamine amido-ligase (ADP-forming), EC 6.3.4.2
   H2O + ATP + L-Glutamine + UTP → ADP + Phosphate + L-Glutamate + CTP + 2 H+  (cytosol)
   Genes: 880633_._7_._peg_._2147

41. UTP:ammonia ligase(ADP-forming), EC 6.3.4.2
   ATP + NH3 + UTP ⇌ ADP + Phosphate + CTP + 2 H+  (cytosol)
   Genes: 880633_._7_._peg_._2147

42. hydrogen-carbonate:L-glutamine amido-ligase (ADP-forming, carbamate-phosphorylating), EC 6.3.5.5
   H2O + 2 ATP + L-Glutamine + H2CO3 → 2 ADP + Phosphate + L-Glutamate + 2 H+ + Carbamoylphosphate  (cytosol)
   Genes: (880633_._7_._peg_._1331 or 880633_._7_._peg_._1545 or 880633_._7_._peg_._1546 or 880633_._7_._peg_._1547 or 880633_._7_._peg_._1548 or 880633_._7_._peg_._1549 or 880633_._7_._peg_._1550 or 880633_._7_._peg_._1551) and (880633_._7_._peg_._1332 or 880633_._7_._peg_._1552)

43. Carbamoyl-phosphate:L-aspartate carbamoyltransferase, EC 2.1.3.2
   L-Aspartate + Carbamoylphosphate → Phosphate + H+ + N-Carbamoyl-L-aspartate  (cytosol)
   Genes: 880633_._7_._peg_._1554

Subsystem: Pyrimidine metabolism